Path2Models BMID000000142245: Glycerophospholipid metabolism
Organism: Chlamydia trachomatis IU824
12 reactions and 21 genes.
The model assigns no subsystems; reactions are grouped by the KEGG pathway of their KEGG reaction, so a group may be only a fragment of its pathway. Arrows are two-way because the pipeline did not curate directions.

1. CDP-diacylglycerol:L-serine 3-phosphatidyltransferase (MNXR58187_i), EC 2.7.8.8
   H(+) + CMP + 3-sn-phosphatidyl-L-serine <=> a CDP-diacylglycerol + L-serine  (intracellular)
   Genes: BN197_8391 or MetaCyc_GJU4_879_MONOMER

2. CTP:phosphatidate cytidyltransferase (MNXR5890_i), EC 2.7.7.41
   H(+) + diphosphate(3-) + a CDP-diacylglycerol <=> H(+) + a 1,2-diacylglycerol-3-phosphate + CTP(3-)  (intracellular)
   Genes: BN197_4581 or MetaCyc_GJU4_478_MONOMER

3. acyl-CoA:1-acyl-sn-glycerol-3-phosphate 2-O-acyltransferase (MNXR7806_i), EC 2.3.1.51
   a 1,2-diacylglycerol-3-phosphate + CoA <=> 1-acyl-sn-glycerol 3-phosphate + acyl-CoA  (intracellular)
   Genes: BN197_4601 or BN197_7851 or MetaCyc_GJU4_480_MONOMER or MetaCyc_GJU4_824_MONOMER

4. acyl-CoA:sn-glycerol-3-phosphate 1-O-acyltransferase (MNXR6027_i), EC 2.3.1.15
   CoA + 1-acyl-sn-glycerol 3-phosphate <=> acyl-CoA + sn-glycerol 3-phosphate(2-)  (intracellular)
   Genes: BN197_8181 or BN197_8231 or MetaCyc_GJU4_858_MONOMER

5. sn-Glycerol-3-phosphate:NAD+ 2-oxidoreductase (MNXR2438_i), EC 1.1.1.261, 1.1.1.8, 1.1.1.94
   H(+) + NADH(2-) + glycerone phosphate <=> sn-glycerol 3-phosphate(2-) + NAD(+)  (intracellular)
   Genes: BN197_7241

6. sn-Glycerol-3-phosphate:NADP+ 2-oxidoreductase (MNXR2439_i), EC 1.1.1.261, 1.1.1.94
   H(+) + NADPH + glycerone phosphate <=> NADP(+) + sn-glycerol 3-phosphate(2-)  (intracellular)
   Genes: BN197_7241 or MetaCyc_GJU4_755_MONOMER

7. CDP-diacylglycerol:sn-glycerol-3-phosphate 3-phosphatidyltransferase (MNXR1099_i), EC 2.7.8.5
   H(+) + CMP + 3-(3-sn-phosphatidyl)-sn-glycerol 1-phosphate <=> a CDP-diacylglycerol + sn-glycerol 3-phosphate(2-)  (intracellular)
   Genes: BN197_5031 or BN197_8081 or MetaCyc_GJU4_526_MONOMER or MetaCyc_GJU4_847_MONOMER

8. Phosphatidylglycerophosphate phosphohydrolase (MNXR56093_i), EC 3.1.3.27
   H2O + 3-(3-sn-phosphatidyl)-sn-glycerol 1-phosphate <=> sn-glycerol 3-phosphate(2-) + phosphate  (intracellular)

9. Phosphatidylcholine phosphatidohydrolase (MNXR25497_i), EC 3.1.4.4
   H(+) + a 1,2-diacylglycerol-3-phosphate + choline <=> a 1,2-diacyl-sn-glycero-3-phosphocholine + H2O  (intracellular)
   Genes: MetaCyc_GJU4_298_MONOMER

10. L-1-phosphatidylethanolamine:L-serine phosphatidyltransferase (MNXR57369_i), EC 2.7.8.29
   ethanolamine + 3-sn-phosphatidyl-L-serine <=> sn-glycero-3-phosphoethanolamine zwitterion + L-serine  (intracellular)
   Genes: BN197_7091

11. Phsophatidyl-L-serine carboxy-lyase (MNXR56304_i), EC 4.1.1.65
   H(+) + 3-sn-phosphatidyl-L-serine <=> CO(2) + sn-glycero-3-phosphoethanolamine zwitterion  (intracellular)
   Genes: BN197_7091 or MetaCyc_GJU4_739_MONOMER

12. 2-Acyl-sn-glycero-3-phosphoethanolamine O-acyltransferase (MNXR59726_i), EC 2.3.1.40
   2-acyl-sn-glycero-3-phosphoethanolamine + acyl-[acyl-carrier protein] <=> sn-glycero-3-phosphoethanolamine zwitterion + holo-[acyl-carrier protein]  (intracellular)
   Genes: MetaCyc_GJU4_825_MONOMER

Genes: BN197_8391, MetaCyc_GJU4_879_MONOMER, BN197_4601, BN197_7851, MetaCyc_GJU4_480_MONOMER, MetaCyc_GJU4_824_MONOMER, BN197_8181, BN197_8231, MetaCyc_GJU4_858_MONOMER, BN197_7241, MetaCyc_GJU4_755_MONOMER, BN197_4581, MetaCyc_GJU4_478_MONOMER, BN197_7091, MetaCyc_GJU4_739_MONOMER, BN197_5031, BN197_8081, MetaCyc_GJU4_526_MONOMER, MetaCyc_GJU4_847_MONOMER, MetaCyc_GJU4_298_MONOMER, MetaCyc_GJU4_825_MONOMER